One subsystem of AGORA2 Desulfitobacterium hafniense Y51, a genome-scale metabolic model of Desulfitobacterium hafniense Y51, version 2.01: 7 reactions and 11 genes.

reaction | equation | compartment | EC | gene rule | PMID
acyl-CoA dehydrogenase (butanoyl-CoA) | crotonoyl-CoA(4-) + H+ + NADH => Butanoyl-CoA + NAD+ | cytosol | - | DSY_RS17950 or DSY_RS09110 or DSY_RS09120 or DSY_RS08370 or DSY_RS13405 or DSY_RS12475 | -
Butyryl-CoA:acetate CoA-transferase | Acetate + Butanoyl-CoA => Acetyl-CoA + Butyrate | cytosol | 2.8.3.8 | - | -
Butyrate kinase, reversible | ATP + Butyrate <=> ADP + Butanoyl phosphate | cytosol | 2.7.2.7 | DSY_RS12900 | -
Phosphate butyryltransferase (EC 2.3.1.19) | Butanoyl-CoA + phosphate <=> Butanoyl phosphate + CoA | cytosol | 2.3.1.19 | - | -
Conversion of crotonoyl-CoA to butyryl-CoA by Bcd-Etf complex | crotonoyl-CoA(4-) + Oxidized ferredoxin + 2 H+ + 2 NADH <=> Butanoyl-CoA + Reduced ferredoxin + 2 NAD+ | cytosol | - | - | -
acetoacetyl-CoA reductase reversible | Acetoacetyl-CoA + H+ + NADPH => (S)-3-hydroxybutanoyl-CoA(4-) + NADP+ | cytosol | - | DSY_RS13400 or DSY_RS25165 or DSY_RS09115 or DSY_RS08360 | -
(S)-3-Hydroxybutanoyl-coa[c] 3-epimerase | (S)-3-hydroxybutanoyl-CoA(4-) <=> (R)-3-hydroxybutanoyl-CoA(4-) | cytosol | 5.1.2.3 | - | -

Subsystem: Butanoate metabolism